Ruminiclostridium_6 (cgj-tang/MAMBO_MCMC_run): Phenylalanine, tyrosine and tryptophan biosynthesis
Organism: an organism or community that the file does not name
17 reactions and 17 genes.
The model file names no subsystems; reactions are grouped by the subsystem or pathway that their identifiers have in BiGG, VMH, KEGG or MetaCyc, so a group may be only a fragment of its pathway.

1. Phosphoenolpyruvate:D-erythrose-4-phosphate (rxn01332_c0), EC 2.5.1.54, 4.1.2.15
   H2O + Phosphoenolpyruvate + D-Erythrose4-phosphate -> Phosphate + H+ + DAHP  (cytosol_0)
   Genes: (kb|g.2148.peg.291) and (kb|g.2148.peg.1103) and unknown gene

2. 2-Dehydro-3-deoxy-D-arabino-heptonate 7-phosphate phosphate-lyase (rxn02212_c0), EC 4.2.3.4
   DAHP -> Phosphate + H+ + 5-Dehydroquinate  (cytosol_0)
   Genes: kb|g.2148.peg.295

3. 3-Dehydroquinate hydro-lyase (rxn02213_c0), EC 4.2.1.10
   5-Dehydroquinate -> H2O + 3-Dehydroshikimate  (cytosol_0)
   Genes: kb|g.2148.peg.1402

4. Shikimate:NADP+ 5-oxidoreductase (rxn01740_c0), EC 1.1.1.25, 1.1.1.282
   NADP + Shikimate <-> NADPH + H+ + 3-Dehydroshikimate  (cytosol_0)
   Genes: kb|g.2148.peg.1436

5. Prephenate hydro-lyase (decarboxylating) (rxn01000_c0), EC 4.2.1.51, 4.2.1.91
   H+ + Prephenate -> H2O + CO2 + Phenylpyruvate  (cytosol_0)
   Genes: kb|g.2148.peg.1004

6. Prephenate:NADP+ oxidoreductase(decarboxylating) (rxn01269_c0), EC 1.3.1.13
   NADP + Prephenate -> NADPH + CO2 + p-hydroxyphenylpyruvate  (cytosol_0)
   Genes: kb|g.2148.peg.642

7. ATP:shikimate 3-phosphotransferase (rxn01739_c0), EC 2.7.1.71
   ATP + Shikimate <-> ADP + 3-phosphoshikimate  (cytosol_0)
   Genes: kb|g.2148.peg.1824

8. Phosphoenolpyruvate:3-phosphoshikimate (rxn02476_c0), EC 2.5.1.19
   Phosphoenolpyruvate + 3-phosphoshikimate <-> Phosphate + H+ + 5-O--1-Carboxyvinyl-3-phosphoshikimate  (cytosol_0)
   Genes: kb|g.2148.peg.470

9. 5-O-(1-Carboxyvinyl)-3-phosphoshikimate phosphate-lyase (rxn01255_c0), EC 4.2.3.5
   5-O--1-Carboxyvinyl-3-phosphoshikimate -> Phosphate + H+ + Chorismate  (cytosol_0)
   Genes: kb|g.2148.peg.511

10. Chorismate pyruvate-lyase (amino-accepting) (rxn00726_c0), EC 4.1.3.27
   NH3 + Chorismate -> H2O + Pyruvate + H+ + Anthranilate  (cytosol_0)
   Genes: (kb|g.2148.peg.1193) and (kb|g.2148.peg.1921)

11. N-(5-Phospho-D-ribosyl)anthranilate:pyrophosphate (rxn00791_c0), EC 2.4.2.18
   Anthranilate + PRPP -> PPi + N-5-phosphoribosyl-anthranilate  (cytosol_0)
   Genes: kb|g.2148.peg.1782

12. N-(5-Phospho-beta-D-ribosyl)anthranilate ketol-isomerase (rxn02508_c0), EC 5.3.1.24
   N-5-phosphoribosyl-anthranilate <-> 1-(2-carboxyphenylamino)-1-deoxyribulose 5-phosphate  (cytosol_0)
   Genes: kb|g.2148.peg.1801

13. 1-(2-Carboxyphenylamino)-1-deoxy-D-ribulose-5-phosphate (rxn02507_c0), EC 4.1.1.48
   H+ + 1-(2-carboxyphenylamino)-1-deoxyribulose 5-phosphate -> H2O + CO2 + Indoleglycerol phosphate  (cytosol_0)
   Genes: kb|g.2148.peg.1902

14. (1S,2R)-1-C-(indol-3-yl)glycerol 3-phosphate (rxn01682_c0), EC 4.1.2.8, 4.2.1.20
   Indoleglycerol phosphate <-> Glyceraldehyde3-phosphate + indol  (cytosol_0)
   Genes: (kb|g.2148.peg.1222) and (kb|g.2148.peg.1654)

15. L-Serine hydro-lyase (adding indoleglycerol-phosphate) (rxn00474_c0), EC 4.2.1.122, 4.2.1.20
   L-Serine + indol -> H2O + L-Tryptophan  (cytosol_0)
   Genes: (kb|g.2148.peg.1222) and (kb|g.2148.peg.1654)

16. Chorismate pyruvate-lyase (amino-accepting) (rxn00727_c0), EC 4.1.3.27
   L-Glutamine + Chorismate -> Pyruvate + L-Glutamate + H+ + Anthranilate  (cytosol_0)
   Genes: (kb|g.2148.peg.1193) and (kb|g.2148.peg.1921)

17. Prephenate:NAD+ oxidoreductase(decarboxylating) (rxn01268_c0), EC 1.3.1.12
   NAD + Prephenate -> NADH + CO2 + p-hydroxyphenylpyruvate  (cytosol_0)
   Genes: kb|g.2148.peg.642

Genes: kb|g.2148.peg.295, kb|g.2148.peg.291, kb|g.2148.peg.1103, kb|g.2148.peg.1222, kb|g.2148.peg.1654, kb|g.2148.peg.1902, kb|g.2148.peg.1402, kb|g.2148.peg.1004, kb|g.2148.peg.1193, kb|g.2148.peg.1921, kb|g.2148.peg.511, kb|g.2148.peg.470, kb|g.2148.peg.642, kb|g.2148.peg.1824, kb|g.2148.peg.1801, kb|g.2148.peg.1436, kb|g.2148.peg.1782